One subsystem of AGORA2 Escherichia coli P0299917 1, a genome-scale metabolic model of Escherichia coli P0299917 1, version 2.01: 33 reactions and 42 genes.

1. 6-phospho-beta-glucosidase, EC 3.2.1.86
   H2O + Salicin 6-phosphate → 2-(Hydroxymethyl)phenol + D-Glucose 6-phosphate  (cytosol)
   Genes: ECP02999171_RS18400 or ECP02999171_RS23605 or ECP02999171_RS10630

2. alpha-D-Glucose 6-phosphate ketol-isomerase, EC 5.3.1.9
   D-Glucose 6-phosphate ⇌ beta-D-glucose 6-phosphate  (cytosol)
   Genes: ECP02999171_RS25175

3. beta-D-Glucose 6-phosphate ketol-isomerase, EC 5.3.1.9
   beta-D-glucose 6-phosphate ⇌ D-Fructose 6-phosphate  (cytosol)
   Genes: ECP02999171_RS25175

4. Phosphofructokinase, EC 2.7.1.11
   ATP + D-Fructose 6-phosphate → ADP + D-Fructose 1,6-bisphosphate + H+  (cytosol)
   Genes: 1116047.3.2277_23.peg or 1116047.3.4930_22.peg

5. Fructose-Bisphosphate Aldolase, EC 4.1.2.13
   D-Fructose 1,6-bisphosphate ⇌ Dihydroxyacetone phosphate + Glyceraldehyde 3-phosphate  (cytosol)
   Genes: 1116047.3.2763_4.peg or 1116047.3.3689_5.peg

6. Triose-Phosphate Isomerase, EC 5.3.1.1
   Dihydroxyacetone phosphate ⇌ Glyceraldehyde 3-phosphate  (cytosol)
   Genes: 1116047.3.4934_45.peg

7. Glyceraldehyde-3-Phosphate Dehydrogenase, EC 1.2.1.12, 1.2.1.59
   Glyceraldehyde 3-phosphate + NAD+ + phosphate ⇌ 3-Phospho-D-glyceroyl phosphate + H+ + NADH  (cytosol)
   Genes: 1116047.3.1828_11.peg

8. Acylphosphatase, EC 3.6.1.7
   3-Phospho-D-glyceroyl phosphate + H2O → 3-Phospho-D-glycerate + H+ + phosphate  (cytosol)
   Genes: ECP02999171_RS06240

9. Phosphoglycerate Kinase, EC 2.7.2.3
   3-Phospho-D-glycerate + ATP ⇌ 3-Phospho-D-glyceroyl phosphate + ADP  (cytosol)
   Genes: 1116047.3.3690_30.peg

10. Phosphoglycerate Mutase, EC 5.4.2.1, 5.4.2.11, 5.4.2.12
   D-Glycerate 2-phosphate ⇌ 3-Phospho-D-glycerate  (cytosol)
   Genes: 1116047.3.149_33.peg or 1116047.3.4610_34.peg or 1116047.3.907_33.peg

11. Fructose-Bisphosphatase, EC 3.1.3.11
   D-Fructose 1,6-bisphosphate + H2O → D-Fructose 6-phosphate + phosphate  (cytosol)
   Genes: 1116047.3.3699_10.peg or 1116047.3.4940_10.peg or 1116047.3.5223_8.peg

12. Glucose-6-Phosphate Isomerase, EC 5.3.1.9
   D-Glucose 6-phosphate ⇌ D-Fructose 6-phosphate  (cytosol)
   Genes: 1116047.3.5009_27.peg

13. phosphoglucomutase, EC 5.4.2.2
   beta D-Glucose 1-phosphate ⇌ beta-D-glucose 6-phosphate  (cytosol)
   Genes: ECP02999171_RS08325

14. Phosphoglucomutase, EC 5.4.2.2, 5.4.2.5, 5.4.2.8
   D-Glucose 1-phosphate ⇌ D-Glucose 6-phosphate  (cytosol)
   Genes: ECP02999171_RS09585

15. Salicin 6 phosphate glucohydrolase, EC 3.2.1.86
   H2O + Salicin 6-phosphate → 2-(Hydroxymethyl)phenol + beta-D-glucose 6-phosphate  (cytosol)
   Genes: ECP02999171_RS17375 or (ECP02999171_RS18400 or ECP02999171_RS23605 or ECP02999171_RS10630)

16. Arbutin 6-phosphate glucohydrolase, EC 3.2.1.86
   Arbutin 6-phosphate + H2O → D-Glucose 6-phosphate + Hydroquinone  (cytosol)
   Genes: ECP02999171_RS23605 or ECP02999171_RS18400 or ECP02999171_RS10630

17. Arbutin 6-phosphate glucohydrolase, EC 3.2.1.86
   Arbutin 6-phosphate + H2O → beta-D-glucose 6-phosphate + Hydroquinone  (cytosol)
   Genes: ECP02999171_RS17375 or (ECP02999171_RS10630 or ECP02999171_RS18400 or ECP02999171_RS23605)

18. Acetyl Coenzyme A Synthetase, EC 6.2.1.1
   Acetate + ATP + CoA → Acetyl-CoA + AMP + Diphosphate  (cytosol)
   Genes: ECP02999171_RS25415

19. pyruvate dehydrogenase (dihydrolipoamide) reversible, EC 2.3.1.12
   S-Acetyldihydrolipoamide + CoA ⇌ Acetyl-CoA + dihydrolipoamide  (cytosol)
   Genes: ECP02999171_RS01380

20. pyruvate dehydrogenase (dihydrolipoamide dehydrogenase), EC 1.8.1.4
   dihydrolipoamide + NAD+ → H+ + lipoamide + NADH  (cytosol)
   Genes: ECP02999171_RS01385 or ECP02999171_RS01385 or ECP02999171_RS02535

21. alcohol dehydrogenase (ethanol), EC 1.1.1.1, 1.1.1.71
   Ethanol + NAD+ ⇌ Acetaldehyde + H+ + NADH  (cytosol)
   Genes: ECP02999171_RS22895 or ECP02999171_RS07905 or ECP02999171_RS02690 or ECP02999171_RS26405 or ECP02999171_RS10315

22. 6-phospho-beta-glucosidase, EC 3.2.1.86
   6-Phospho-beta-D-glucosyl-(1,4)-D-glucose + H2O → D-Glucose 6-phosphate + D-glucose  (cytosol)
   Genes: ECP02999171_RS10630 or ECP02999171_RS18400 or ECP02999171_RS23605

23. aldose 1-epimerase (glucose), reversible, EC 5.1.3.3
   beta D-glucose ⇌ D-glucose  (cytosol)
   Genes: ECP02999171_RS04585

24. Hexokinase (D-Glucose:ATP), EC 2.7.1.1, 2.7.1.2
   ATP + D-glucose → ADP + D-Glucose 6-phosphate + H+  (cytosol)
   Genes: ECP02999171_RS15520

25. Enolase, EC 4.2.1.11
   D-Glycerate 2-phosphate ⇌ H2O + Phosphoenolpyruvate  (cytosol)
   Genes: 1116047.3.3531_3.peg

26. Pyruvate Kinase, EC 2.7.1.40
   ADP + H+ + Phosphoenolpyruvate → ATP + Pyruvate  (cytosol)
   Genes: 1116047.3.2227_36.peg or 1116047.3.2417_36.peg

27. L-Lactate Dehydrogenase, EC 1.1.1.27
   L-lactate + NAD+ ⇌ H+ + NADH + Pyruvate  (cytosol)
   Genes: ECP02999171_RS23000

28. phosphoenolpyruvate synthase, EC 2.7.9.2
   ATP + H2O + Pyruvate → AMP + 2 H+ + Phosphoenolpyruvate + phosphate  (cytosol)
   Genes: ECP02999171_RS11355

29. fructose-1-phosphate kinase, EC 2.7.1.56
   ATP + D-Fructose 1-phosphate → ADP + D-Fructose 1,6-bisphosphate + H+  (cytosol)
   Genes: unknown gene and ECP02999171_RS14285

30. Glucose-1-phosphatase, irreversible
   D-Glucose 1-phosphate + H2O → D-glucose + phosphate  (cytosol)
   Genes: ECP02999171_RS06415

31. glucose-1-phosphate adenylyltransferase, EC 2.7.7.27
   ATP + D-Glucose 1-phosphate + H+ → ADP alpha-D-glucoside(2-) + Diphosphate  (cytosol)
   Genes: unknown gene and ECP02999171_RS21860

32. ATPD-glucose 6-phosphotransferase, EC 2.7.1.1
   ATP + beta D-glucose → ADP + beta-D-glucose 6-phosphate + H+  (cytosol)
   Genes: ECP02999171_RS15520

33. Phosphofructokinase, EC 2.7.1.11
   ATP + D-Tagatose 6-phosphate → ADP + H+ + D-Tagatose 1,6-biphosphate  (cytosol)
   Genes: (unknown gene and ECP02999171_RS14285) or ECP02999171_RS24745

Genes: ECP02999171_RS18400, ECP02999171_RS23605, ECP02999171_RS10630, ECP02999171_RS17375, ECP02999171_RS25415, ECP02999171_RS06240, ECP02999171_RS22895, ECP02999171_RS07905, ECP02999171_RS02690, ECP02999171_RS26405, ECP02999171_RS10315, 1116047.3.3531_3.peg, 1116047.3.2763_4.peg, 1116047.3.3689_5.peg, 1116047.3.3699_10.peg, 1116047.3.4940_10.peg, 1116047.3.5223_8.peg, ECP02999171_RS14285, ECP02999171_RS06415, ECP02999171_RS25175, ECP02999171_RS04585, 1116047.3.1828_11.peg, ECP02999171_RS21860, ECP02999171_RS15520, ECP02999171_RS23000, ECP02999171_RS01380, ECP02999171_RS01385, ECP02999171_RS02535, 1116047.3.2277_23.peg, 1116047.3.4930_22.peg, ECP02999171_RS24745, 1116047.3.5009_27.peg, 1116047.3.3690_30.peg, 1116047.3.149_33.peg, 1116047.3.4610_34.peg, 1116047.3.907_33.peg, ECP02999171_RS09585, ECP02999171_RS08325, ECP02999171_RS11355, 1116047.3.2227_36.peg, 1116047.3.2417_36.peg, 1116047.3.4934_45.peg

Subsystem: Glycolysis/gluconeogenesis